Cysteine and methionine metabolism in [Eubacterium] ramulus (metagenomic species pangenome msp_0299)
Subsystem of Gut microbiome atlas model msp_0299, a genome-scale metabolic model of [Eubacterium] ramulus (metagenomic species pangenome msp_0299). It holds 26 reactions.
The model file names no subsystems; reactions are grouped by the subsystem or pathway that their identifiers have in BiGG, VMH, KEGG or MetaCyc, so a group may be only a fragment of its pathway.

1. serine O-acetyltransferase, EC 2.3.1.30
   Acetyl-CoA + L-Serine => CoA + O-Acetyl-L-serine  (cytosol)

2. O3-Acetyl-L-serine acetate-lyase (adding hydrogen sulfide), EC 2.5.1.47, 2.5.1.65, 4.2.99.8
   H2S + O-Acetyl-L-serine => Acetate + H+ + L-Cysteine  (cytosol)

3. O-Acetyl-L-homoserine succinate-lyase (adding cysteine), EC 2.5.1.49, 4.2.99.9
   L-Cysteine + O-Acetyl-L-homoserine <=> Acetate + Cystathionine  (cytosol)

4. L-Cysteine L-homocysteine-lyase (deaminating), EC 4.1.99.1, 4.4.1.1, 4.4.1.8
   H2O + L-Cysteine => NH3 + Pyruvate + H2S  (cytosol)

5. L-Cystine Lysteine-lyase (deaminating), EC 4.4.1.1, 4.4.1.8
   H2O + L-Cystine <=> NH3 + Pyruvate + Thiocysteine  (cytosol)

6. O-Acetyl-L-homoserine acetate-lyase (adding methanethiol), EC 2.5.1.49, 4.2.99.8, 4.2.99.10
   H2S + O-Acetyl-L-homoserine => Acetate + H+ + Homocysteine  (cytosol)

7. S-Adenosyl-L-homocysteine hydrolase, EC 3.3.1.1
   Adenosine + Homocysteine => H2O + S-Adenosyl-homocysteine  (cytosol)

8. S-Adenosyl-L-homocysteine homocysteinylribohydrolase, EC 3.2.2.9
   H2O + S-Adenosyl-homocysteine <=> Adenine + S-Ribosylhomocysteine  (cytosol)

9. 5'-Methylthioadenosine:orthophosphate, EC 2.4.2.28
   Phosphate + H+ + 5-Methylthioadenosine <=> Adenine + methylthioribose-1-phosphate  (cytosol)

10. 5-Methylthio-5-deoxy-D-ribose-1-phosphate ketol-isomerase, EC 5.3.1.23
   methylthioribose-1-phosphate <=> methylthioribulose-1-phosphate  (cytosol)

11. S-Adenosyl-L-methionine:L-homocysteine S-methyltransferase, EC 2.1.1.10
   S-Adenosyl-L-methionine + Homocysteine => S-Adenosyl-homocysteine + L-Methionine + H+  (cytosol)

12. ATP:L-methione S-adenosyltransferase, EC 2.5.1.6
   H2O + ATP + L-Methionine <=> Phosphate + PPi + S-Adenosyl-L-methionine  (cytosol)

13. S-Adenosyl-L-methionine:DNA (cytosine-5-)-methyltransferase, EC 2.1.1.37
   S-Adenosyl-L-methionine + DNA cytosine => S-Adenosyl-homocysteine + H+ + DNA 5-methylcytosine  (cytosol)

14. L-Methionine methanethiol-lyase (deaminating), EC 4.4.1.11
   H2O + L-Methionine <=> NH3 + 2-Oxobutyrate + MTTL  (cytosol)

15. 5-Methyltetrahydrofolate:L-homocysteine S-methyltransferase, EC 2.1.1.13, 2.1.1.14
   5-Methyltetrahydrofolate + Homocysteine => L-Methionine + Tetrahydrofolate  (cytosol)

16. L-Cysteine:2-oxoglutarate aminotransferase, EC 2.6.1.3, 2.6.1.1
   2-Oxoglutarate + L-Cysteine <=> L-Glutamate + Mercaptopyruvate  (cytosol)

17. L-Cysteate:2-oxoglutarate aminotransferase, EC 2.6.1.1
   2-Oxoglutarate + L-Cysteate <=> L-Glutamate + 3-Sulfopyruvate  (cytosol)

18. 3-Sulfino-L-alanine:2-oxoglutarate aminotransferase, EC 2.6.1.1
   L-Glutamate + 3-Sulfinopyruvate => 2-Oxoglutarate + 3-Sulfinoalanine  (cytosol)

19. 3-Mercaptolactate:NAD+ oxidoreductase, EC 1.1.1.27
   NADH + H+ + Mercaptopyruvate => NAD + 3-Mercaptolactate  (cytosol)

20. 3-Mercaptopyruvate:cyanide sulfurtransferase, EC 2.8.1.2
   Sulfite + Mercaptopyruvate => Pyruvate + H+ + H2S2O3  (cytosol)

21. O-Acetyl-L-homoserine acetate-lyase (adding methanethiol), EC 2.5.1.49
   H2S2O3 + O-Acetyl-L-homoserine + trdrd => Acetate + Sulfite + Homocysteine + trdox  (cytosol)

22. L-Serine hydro-lyase (deaminating), EC 4.3.1.17
   L-Serine <=> H2O + Dehydroalanine  (cytosol)

23. Acetyl-CoA:L-homoserine O-acetyltransferase, EC 2.3.1.31
   Acetyl-CoA + L-Homoserine => CoA + O-Acetyl-L-homoserine  (cytosol)

24. Succinyl-CoA:L-homoserine O-succinyltransferase, EC 2.3.1.46
   Succinyl-CoA + L-Homoserine => CoA + O-Succinyl-L-homoserine  (cytosol)

25. S-Adenosylmethioninamine:putrescine 3-aminopropyltransferase, EC 2.5.1.16
   Putrescine + S-Adenosylmethioninamine => H+ + 5-Methylthioadenosine + Spermidine  (cytosol)

26. S-Adenosylmethioninamine:putrescine 3-aminopropyltransferase, EC 2.5.1.16, 2.5.1.22
   Spermidine + S-Adenosylmethioninamine => H+ + 5-Methylthioadenosine + Spermine  (cytosol)